AGORA2 Clostridium acetobutylicum EA 2018: Valine, leucine, and isoleucine metabolism
Organism: Clostridium acetobutylicum EA 2018
27 reactions and 20 genes.

1. acyl-CoA dehydrogenase (Isobutiryl-CoA) (ACOADH2), EC 1.3.8.1
   2 isobutyryl-CoA(4-) + O2 => 2 2-Methylprop-2-enoyl-CoA + 2 Water  (cytosol)
   Genes: CEA_RS13905
   MetaNetX MNXR428

2. dihydroxy-acid dehydratase (2,3-dihydroxy-3-methylbutanoate) (DHAD1), EC 4.2.1.9
   (R)-2,3-Dihydroxy-3-methylbutanoate => 3-methyl-2-oxobutanoate + Water  (cytosol)
   Genes: 863638.3.3205.peg or 863638.3.3651.peg
   MetaNetX MNXR68691

3. 3-methyl-2-oxobutanoate synthase (3MOBS), EC 2.3.3.13, 4.1.3.12
   3-Carboxy-3-hydroxy-4-methylpentanoate + Coenzyme A + proton <=> 3-methyl-2-oxobutanoate + Acetyl-CoA + Water  (cytosol)
   Genes: 863638.3.285.peg
   MetaNetX MNXR3135

4. Valine Transaminase (VALTA), EC 2.6.1.42, 2.6.1.6
   2-Oxoglutarate + L-valine <=> 3-methyl-2-oxobutanoate + L-glutamate  (cytosol)
   Genes: 863638.3.1521_18.peg or 863638.3.2271_18.peg
   KEGG R01214; MetaNetX MNXR96230

5. Isoleucine Transaminase (ILETA), EC 2.6.1.42
   2-Oxoglutarate + L-isoleucine <=> 3-methyl-2-oxopentanoate + L-glutamate  (cytosol)
   Genes: 863638.3.1521_18.peg or 863638.3.2271_18.peg
   Rhea 24804; KEGG R02199; MetaNetX MNXR96228

6. 2-oxoisovalerate dehydrogenase (acylating; 3-methyl-2-oxopentanoate) (OIVD3), EC 1.2.1.25
   3-methyl-2-oxopentanoate + Coenzyme A + Nicotinamide adenine dinucleotide => 2-methylbutanoyl-CoA(4-) + Carbon dioxide + Nicotinamide adenine dinucleotide - reduced  (cytosol)
   MetaNetX MNXR79602

7. (S)-2-methylbutanoyl-CoA:oxygen 2,3-oxidoreductase (ACOAD20), EC 1.3.8.1
   2 2-methylbutanoyl-CoA(4-) + O2 => 2 2-methylcrotonoyl-CoA(4-) + 2 Water  (cytosol)
   Genes: CEA_RS13905
   MetaNetX MNXR79601

8. Leucine Transaminase (LEUTA), EC 2.6.1.42, 2.6.1.6, 2.6.1.67
   2-Oxoglutarate + L-leucine <=> 4-methyl-2-oxopentanoate + L-glutamate  (cytosol)
   Genes: 863638.3.1521_18.peg or 863638.3.2271_18.peg
   Rhea 18324; KEGG R01090; MetaNetX MNXR96229

9. 2-oxoisovalerate dehydrogenase (acylating; 4-methyl-2-oxopentaoate) (OIVD1r), EC 1.2.1.25
   4-methyl-2-oxopentanoate + Coenzyme A + Nicotinamide adenine dinucleotide <=> Carbon dioxide + Isovaleryl-CoA + Nicotinamide adenine dinucleotide - reduced  (cytosol)
   MetaNetX MNXR3955

10. citramalate synthase (CITRAMALS)
   Acetyl-CoA + Water + Pyruvate => (R)-2-Methylmalate + Coenzyme A + proton  (cytosol)
   Genes: 863638.3.3209.peg

11. 3 hydroxyisobutyrate dehydrogenase (HIBD), EC 1.1.1.31
   3-hydroxy-2-methylpropanoate + Nicotinamide adenine dinucleotide => 2-methyl-3-oxopropanoate + proton + Nicotinamide adenine dinucleotide - reduced  (cytosol)
   Genes: CEA_RS10310
   MetaNetX MNXR2960

12. (2R,3S)-3-methylmalate:NAD+ oxidoreductase (IPMD2)
   D-erythro-3-Methylmalate + Nicotinamide adenine dinucleotide => 2-Oxobutanoate + Carbon dioxide + Nicotinamide adenine dinucleotide - reduced  (cytosol)
   Genes: 863638.3.3206.peg

13. (S)-2-Aceto-2-hydroxybutanoate pyruvate-lyase (carboxylating) (ACHBPL), EC 2.2.1.6
   2-Oxobutanoate + Hydroxy ethyl Thiamin diphosphate <=> (S)-2-Aceto-2-hydroxybutanoate + Thiamine diphosphate  (cytosol)
   Genes: 863638.3.3204_6.peg or 863638.3.3210_7.peg
   MetaNetX MNXR79679

14. (S)-2-Aceto-2-hydroxybutanoate isomerase (2AHBUTI), EC 1.1.1.86, 5.4.99.3
   (S)-2-Aceto-2-hydroxybutanoate <=> (R)-3-Hydroxy-3-methyl-2-oxopentanoate  (cytosol)
   Genes: CEA_RS00500
   MetaNetX MNXR76597

15. (R)-2,3-Dihydroxy-3-methylpentanoate:NADP+ oxidoreductase (23DHMPO), EC 1.1.1.86
   (R)-2,3-Dihydroxy-3-methylpentanoate + Nicotinamide adenine dinucleotide phosphate <=> (R)-3-Hydroxy-3-methyl-2-oxopentanoate + proton + Nicotinamide adenine dinucleotide phosphate - reduced  (cytosol)
   Genes: CEA_RS00500
   MetaNetX MNXR83171

16. ketol-acid reductoisomerase (2-Acetolactate) (KARA2), EC 1.1.1.86
   (S)-2-Aceto-2-hydroxybutanoate + proton + Nicotinamide adenine dinucleotide phosphate - reduced <=> (R)-2,3-Dihydroxy-3-methylpentanoate + Nicotinamide adenine dinucleotide phosphate  (cytosol)
   Genes: 863638.3.96.peg

17. Dihydroxy-acid dehydratase (2,3-dihydroxy-3-methylpentanoate) (DHAD2), EC 4.2.1.9
   (R)-2,3-Dihydroxy-3-methylpentanoate => 3-methyl-2-oxopentanoate + Water  (cytosol)
   Genes: 863638.3.3205.peg or 863638.3.3651.peg
   MetaNetX MNXR79704

18. pyruvatethiamin diphosphate acetaldehydetransferase (ACLS_a), EC 2.2.1.6
   proton + Pyruvate + Thiamine diphosphate => Carbon dioxide + Hydroxy ethyl Thiamin diphosphate  (cytosol)
   Genes: CEA_RS19295 or (CEA_RS16235 and CEA_RS16200)
   MetaNetX MNXR73600

19. 2-Acetolactate pyruvate-lyase (carboxylating) (ACLS_b), EC 2.2.1.6
   (S)-2-Acetolactate + Thiamine diphosphate <=> Hydroxy ethyl Thiamin diphosphate + Pyruvate  (cytosol)
   Genes: 863638.3.3204_6.peg or 863638.3.3210_7.peg
   MetaNetX MNXR70454

20. 3-isopropylmalate dehydrogenase (EC 1.1.1.85) (IPMDr)
   3-Carboxy-2-hydroxy-4-methylpentanoate + Nicotinamide adenine dinucleotide <=> 3-Carboxy-4-methyl-2-oxopentanoate + proton + Nicotinamide adenine dinucleotide - reduced  (cytosol)
   Genes: 863638.3.3206.peg
   MetaNetX MNXR3132

21. 2-Oxo-4-methyl-3-carboxypentanoate decarboxylation (OMCDC), EC 1.1.1.85
   3-Carboxy-4-methyl-2-oxopentanoate + proton => 4-methyl-2-oxopentanoate + Carbon dioxide  (cytosol)
   MetaNetX MNXR3962

22. 3-isopropylmalate dehydratase (IPPMIa), EC 4.2.1.33
   3-Carboxy-2-hydroxy-4-methylpentanoate <=> 2-Isopropylmaleate + Water  (cytosol)
   Genes: 863638.3.3207_16.peg or 863638.3.3208_15.peg
   MetaNetX MNXR3134

23. 2-isopropylmalate hydratase (IPPMIb), EC 4.2.1.33
   2-Isopropylmaleate + Water <=> 3-Carboxy-3-hydroxy-4-methylpentanoate  (cytosol)
   Genes: 863638.3.3207_16.peg or 863638.3.3208_15.peg
   MetaNetX MNXR3133

24. ketol-acid reductoisomerase (2,3-dihydroxy-3-methylbutanoate) (KARA1), EC 1.1.1.86
   (R)-2,3-Dihydroxy-3-methylbutanoate + Nicotinamide adenine dinucleotide phosphate <=> (S)-2-Acetolactate + proton + Nicotinamide adenine dinucleotide phosphate - reduced  (cytosol)
   Genes: 863638.3.96.peg
   MetaNetX MNXR69294

25. (S)-2-Acetolactate isomerase (ALACI), EC 5.4.99.3, 1.1.1.86
   (S)-2-Acetolactate <=> 2-Oxo-3-hydroxyisovalerate  (cytosol)
   Genes: 863638.3.96.peg
   MetaNetX MNXR74397

26. ketol-acid reductoisomerase (2,3-dihydroxy-3-methylbutanoate) (KARA3), EC 1.1.1.86
   (R)-2,3-Dihydroxy-3-methylbutanoate + Nicotinamide adenine dinucleotide phosphate <=> 2-Oxo-3-hydroxyisovalerate + proton + Nicotinamide adenine dinucleotide phosphate - reduced  (cytosol)
   Genes: 863638.3.96.peg
   MetaNetX MNXR74267

27. 3-oxoacid CoA-transferase (Succinyl-CoA: acetoacetate) (OCOAT1r), EC 2.8.3.5
   Acetoacetate + Succinyl-CoA <=> Acetoacetyl-CoA + Succinate  (cytosol)
   Genes: CEA_RS19990 and CEA_RS19985
   MetaNetX MNXR3946

Genes: CEA_RS00500, 863638.3.285.peg, 863638.3.3204_6.peg, 863638.3.3210_7.peg, CEA_RS19295, CEA_RS16235, CEA_RS16200, CEA_RS13905, 863638.3.96.peg, 863638.3.3209.peg, 863638.3.3205.peg, 863638.3.3651.peg, CEA_RS10310, 863638.3.1521_18.peg, 863638.3.2271_18.peg, 863638.3.3206.peg, 863638.3.3207_16.peg, 863638.3.3208_15.peg, CEA_RS19990, CEA_RS19985